Pathway: ABC transporters - Mycolicibacterium neoaurum VKM Ac-1815D
KEGG pathway mne02010
Organism: Mycolicibacterium neoaurum VKM Ac-1815D (Prokaryotes > Bacteria > Actinomycetota > Mycolicibacterium)
The steps and any description are KEGG's general ones. This genome's genes are matched to them by orthology.
Class: Environmental Information Processing > Membrane transport

## Interactions and regulation (reference wiring, genes placed by orthology)
- Sulfate/Thiosulfate is linked to the complex of D174_18860 [cysA] + D174_18865 [cysW] + D174_18870 [cysU] (relation type not given).
- Orthophosphate is linked to the complex of pstB + D174_23560 [pstA] + D174_23565 [pstC] + D174_23570 [pstS] (relation type not given).
- L-Glutamine is linked to the complex of D174_21705 [glnQ] + D174_21710 [glnH] (relation type not given).
- Lipopolysaccharide is linked to the complex of D174_00305 [wzt] + D174_00315 [wzm] (relation type not given).
- Taurine is linked to the complex of D174_01710 [tauB] + D174_01720 [tauC] + D174_01715 [tauA] (relation type not given).
- Alkanesulfonate is linked to the complex of D174_05180 [ssuB]/D174_12905 [ssuB] + D174_05175 [ssuC]/D174_12900 [ssuC] + D174_05185 [ssuA]/D174_12895 [ssuA] (relation type not given).
- Spermidine/Putrescine is linked to the complex of D174_14550 [potA]/D174_16675 [potA] + D174_14540 [potB] + D174_14535 [potC]/D174_16670 [potC] + D174_14545 [potD] (relation type not given).
- Fe3+ is linked to the complex of D174_11135 [afuC]/D174_14675 [afuC]/D174_26980 [afuC] + D174_11140 [afuB]/D174_14680 [afuB]/D174_21930 [afuB] + D174_11145 [afuA]/D174_21935 [afuA] (relation type not given).
- Molybdate is linked to the complex of D174_09280 [modC] + D174_09285 [modB] + D174_09290 [modA] (relation type not given).
- L-Cystine is linked to the complex of glnQ + D174_25790 [tcyB] (relation type not given).
- L-Glutamate is linked to the complex of D174_11875 [gluA] + D174_11860 [gluD] + D174_11865 [gluC] + D174_11870 [gluB] (relation type not given).
- Maltose/Maltodextrin is linked to D174_13300 [msmX]/D174_20650 [msmX] (relation type not given).
- Betaine/Choline/L-Proline is linked to the complex of D174_00170 [opuA] + D174_00160 [opuBD]/D174_00165 [opuBD] + D174_00175 [opuC] (relation type not given).
- Galactose oligosaccharide/Cyclomaltodextrin/Maltodextrin is linked to D174_13300 [msmX]/D174_20650 [msmX] (relation type not given).
- L-Valine/L-Leucine/L-Isoleucine is linked to the complex of D174_17500 [livF] + D174_17505 [livG] + D174_17510 [livM] + D174_17515 [livH] + D174_17520 [livK] (relation type not given).
- Melibiose/Raffinose/Isomaltotriose is linked to D174_13300 [msmX]/D174_20650 [msmX] (relation type not given).
- Mannitol/D-Sorbitol is linked to D174_13300 [msmX]/D174_20650 [msmX] (relation type not given).
- D-Methionine is linked to the complex of D174_14585 [metN]/D174_18950 [metN] + D174_14580 [metI]/D174_18955 [metI] + D174_14590 [metQ]/D174_15465 [metQ]/D174_18960 [metQ] (relation type not given).
- Urea is linked to the complex of D174_12605 [urtE] + D174_12610 [urtD] + D174_12615 [urtC] + D174_12620 [urtB] + D174_03580 [urtA] group (D174_03580 [urtA], D174_04480 [urtA], D174_12625 [urtA], D174_23320 [urtA], D174_24235 [urtA]) (relation type not given).
- Sucrose/Maltose/alpha,alpha-Trehalose is linked to D174_13300 [msmX]/D174_20650 [msmX] (relation type not given).
- alpha,alpha-Trehalose/Maltose is linked to the complex of D174_20655 [thuG] + D174_20660 [thuF] + D174_20665 [thuE] (relation type not given).
- Glutathione is linked to the complex of D174_20415 [gsiA] + D174_20410 [gsiD] + D174_20405 [gsiC] + D174_20420 [gsiB] (relation type not given).
- Cellobiose is linked to D174_13300 [msmX]/D174_20650 [msmX] (relation type not given).
- alpha-1,5-L-Arabinobiose/alpha-1,5-L-Arabinotriose/alpha-1,5-L-Arabinotetraose is linked to D174_13300 [msmX]/D174_20650 [msmX] (relation type not given).
- Chitobiose is linked to D174_13300 [msmX]/D174_20650 [msmX] (relation type not given).
- Phospholipid is linked to the complex of D174_06445 [mlaF] + D174_01630 [mlaE] group (D174_01630 [mlaE], D174_01635 [mlaE], D174_13785 [mlaE], D174_13790 [mlaE], D174_16570 [mlaE], D174_16575 [mlaE], D174_21310 [mlaE], D174_21315 [mlaE], D174_23440 [mlaE], D174_23445 [mlaE], D174_24060 [mlaE], D174_24065 [mlaE]) + D174_01600 [mlaD] group (D174_01600 [mlaD], D174_01605 [mlaD], D174_01610 [mlaD], D174_01615 [mlaD], D174_01620 [mlaD], D174_01625 [mlaD], D174_03255 [mlaD], D174_03260 [mlaD], D174_03265 [mlaD], D174_03270 [mlaD], D174_03275 [mlaD], D174_03280 [mlaD], D174_13795 [mlaD], D174_13800 [mlaD], D174_13805 [mlaD], D174_13810 [mlaD], D174_13815 [mlaD], D174_13820 [mlaD], D174_16060 [mlaD], D174_16540 [mlaD], D174_16545 [mlaD], D174_16550 [mlaD], D174_16555 [mlaD], D174_16560 [mlaD], D174_16565 [mlaD], D174_21280 [mlaD], D174_21285 [mlaD], D174_21290 [mlaD], D174_21295 [mlaD], D174_21300 [mlaD], D174_21305 [mlaD], D174_23410 [mlaD], D174_23415 [mlaD], D174_23420 [mlaD], D174_23425 [mlaD], D174_23430 [mlaD], D174_23435 [mlaD], D174_23660 [mlaD], D174_23980 [mlaD], D174_23985 [mlaD], D174_23990 [mlaD], D174_23995 [mlaD], D174_24000 [mlaD], D174_24005 [mlaD]) (relation type not given).
- Manganese is linked to the complex of D174_03455 [mntA] + D174_26030 [mntB] + D174_03450 [mntC] (relation type not given).
- Coelichelin/Fe-enterobactin is linked to the complex of D174_22780 [fagD]/D174_23770 [fagD] + D174_22790 [fepD]/D174_23755 [fepD] + fecE + D174_23760 [fepG] (relation type not given).
- D-Glucose/D-Mannose is linked to D174_13300 [msmX]/D174_20650 [msmX] (relation type not given).
- AI-2/D-Ribose/D-Xylose is linked to the complex of D174_03645 [rbsA]/D174_11530 [rbsA] + D174_03650 [rbsC]/D174_11525 [rbsC] + D174_03640 [rbsB]/D174_11550 [rbsB] (relation type not given).
- Biotin is linked to the complex of D174_16160 [bioN] + D174_16165 [bioM] + D174_16170 [bioY] (relation type not given).
- D-Fructose is linked to the complex of D174_02695 [frcA] + D174_02690 [frcC] + D174_02685 [frcB] (relation type not given).
- Biotin is linked to the complex of D174_18600 [ecfT] + D174_16170 [bioY] (relation type not given).

## Genes
- D174_18875: sulfate ABC transporter substrate-binding protein [K23163]
- D174_18870: sulfate ABC transporter permease [K02046]
- D174_18865: sulfate ABC transporter [K02047]
- D174_18860: sulfate ABC transporter ATP-binding protein [K02045; EC 7.3.2.3]
- D174_01715: glycine/betaine ABC transporter substrate-binding protein [K15551]
- D174_01720: ABC transporter permease [K15552]
- D174_01710: ABC transporter [K10831; EC 7.6.2.7]
- D174_05185: ABC transporter substrate-binding protein [K15553]
- D174_12895: ABC transporter substrate-binding protein [K15553]
- D174_05175: ABC transporter permease [K15554]
- D174_12900: ABC transporter permease [K15554]
- D174_05180: sulfonate ABC transporter ATP-binding protein [K15555; EC 7.6.2.14]
- D174_12905: nitrate ABC transporter ATP-binding protein [K15555; EC 7.6.2.14]
- D174_09290: molybdate-binding protein [K02020]
- D174_09285: molybdenum ABC transporter permease [K02018]
- D174_09280: molybdenum ABC transporter ATP-binding protein [K02017; EC 7.3.2.5]
- D174_11145: iron ABC transporter substrate-binding protein [K02012]
- D174_21935: iron ABC transporter substrate-binding protein [K02012]
- D174_11140: iron ABC transporter permease [K02011]
- D174_14680: AfuB [K02011]
- D174_21930: iron ABC transporter permease [K02011]
- D174_11135: sugar ABC transporter [K02010; EC 7.2.2.7]
- D174_14675: ABC transporter ATP-binding protein [K02010; EC 7.2.2.7]
- D174_26980: sugar ABC transporter [K02010; EC 7.2.2.7]
- D174_14545: twin-arginine translocation pathway signal protein [K11069]
- D174_14535: ABC transporter permease [K11070]
- D174_16670: hypothetical protein [K11070]
- D174_14540: ABC transporter permease [K11071]
- D174_14550: ABC transporter ATP-binding protein [K11072; EC 7.6.2.11]
- D174_16675: hypothetical protein [K11072; EC 7.6.2.11]
- D174_00175: glycine/betaine ABC transporter substrate-binding protein [K05845]
- D174_00160: ABC transporter permease [K05846]
- D174_00165: ABC transporter permease [K05846]
- D174_00170: glycine/betaine ABC transporter ATPase [K05847; EC 7.6.2.9]
- D174_13300: ABC transporter ATPase [K10112; EC 7.5.2.-]
- D174_20650: ABC transporter ATP-binding protein [K10112; EC 7.5.2.-]
- D174_20665: ABC transporter substrate-binding protein [K10236]
- D174_20660: ABC transporter permease [K10237]
- D174_20655: sugar ABC transporter permease [K10238]
- D174_01600: mammalian cell entry protein [K02067]
- D174_01605: mammalian cell entry protein [K02067]
- D174_01610: mammalian cell entry protein [K02067]
- D174_01615: mammalian cell entry protein [K02067]
- D174_01620: mammalian cell entry protein [K02067]
- D174_01625: MCE-family protein MCE1A [K02067]
- D174_03255: MCE-family protein [K02067]
- D174_03260: mammalian cell entry protein [K02067]
- D174_03265: mammalian cell entry protein [K02067]
- D174_03270: mammalian cell entry protein [K02067]
- D174_03275: mammalian cell entry protein [K02067]
- D174_03280: mammalian cell entry protein [K02067]
- D174_13795: MCE-family protein MCE3A [K02067]
- D174_13800: mammalian cell entry protein [K02067]
- D174_13805: mammalian cell entry protein [K02067]
- D174_13810: mammalian cell entry protein [K02067]
- D174_13815: mammalian cell entry protein [K02067]
- D174_13820: mammalian cell entry protein [K02067]
- D174_16060: MCE-family protein MCE1A [K02067]
- D174_16540: mammalian cell entry protein [K02067]
- D174_16545: mammalian cell entry protein [K02067]
- D174_16550: mammalian cell entry protein [K02067]
- D174_16555: mammalian cell entry protein [K02067]
- D174_16560: mammalian cell entry protein [K02067]
- D174_16565: MCE-family protein MCE3A [K02067]
- D174_21280: mammalian cell entry protein [K02067]
- D174_21285: mammalian cell entry protein [K02067]
- D174_21290: mammalian cell entry protein [K02067]
- D174_21295: mammalian cell entry protein [K02067]
- D174_21300: mammalian cell entry protein [K02067]
- D174_21305: MCE-family protein MCE3A [K02067]
- D174_23410: mammalian cell entry protein [K02067]
- D174_23415: mammalian cell entry protein [K02067]
- D174_23420: mammalian cell entry protein [K02067]
- D174_23425: mammalian cell entry protein [K02067]
- D174_23430: mammalian cell entry protein [K02067]
- D174_23435: MCE-family protein MCE3A [K02067]
- D174_23660: MCE-family protein MCE1A [K02067]
- D174_23980: mammalian cell entry protein [K02067]
- D174_23985: mammalian cell entry protein [K02067]
- D174_23990: mammalian cell entry protein [K02067]
- D174_23995: mammalian cell entry protein [K02067]
- D174_24000: mammalian cell entry protein [K02067]
- D174_24005: MCE-family protein [K02067]
- D174_01630: ABC transporter permease [K02066]
- D174_01635: ABC transporter permease [K02066]
- D174_13785: ABC transporter permease [K02066]
- D174_13790: ABC transporter permease [K02066]
- D174_16570: ABC transporter permease [K02066]
- D174_16575: ABC transporter permease [K02066]
- D174_21310: ABC transporter permease [K02066]
- D174_21315: ABC transporter permease [K02066]
- D174_23440: ABC transporter permease [K02066]
- D174_23445: ABC transporter permease [K02066]
- D174_24060: ABC transporter permease [K02066]
- D174_24065: ABC transporter permease [K02066]
- D174_06445: ABC transporter ATP-binding protein [K02065]
- D174_03640: ABC transporter substrate-binding protein [K10439]
- D174_11550: sugar ABC transporter substrate-binding protein [K10439]
- D174_03650: ABC transporter permease [K10440]
- D174_11525: ribonucleotide-diphosphate reductase subunit alpha [K10440]
- D174_03645: ABC transporter [K10441; EC 7.5.2.7]
- D174_11530: ABC transporter ATP-binding protein [K10441; EC 7.5.2.7]
- D174_02685: sugar ABC transporter [K10552]
- D174_02690: ABC transporter permease [K10553]
- D174_02695: sugar ABC transporter ATP-binding protein [K10554]
- D174_23570: phosphate-binding protein [K02040]
- D174_23565: phosphate ABC transporter permease [K02037]
- D174_23560: phosphate ABC transporter permease [K02038]
- pstB (D174_23555): phosphate ABC transporter ATP-binding protein [K02036; EC 7.3.2.1]
- D174_21710: glutamine ABC transporter permease [K10036]
- D174_21705: peptide ABC transporter ATP-binding protein [K10038; EC 7.4.2.1]
- D174_11870: glutamate-binding protein [K10005]
- D174_11865: glutamate ABC transporter permease [K10006]
- D174_11860: glutamate ABC transporter permease [K10007]
- D174_11875: glutamate ABC transporter ATP-binding protein [K10008; EC 7.4.2.1]
- D174_25790: amino acid ABC transporter permease [K10009]
- glnQ (D174_00030): glutamine ABC transporter ATP-binding protein [K10010; EC 7.4.2.1]
- D174_17520: transporter [K01999]
- D174_17515: branched-chain amino acid ABC transporter permease [K01997]
- D174_17510: branched-chain amino acid ABC transporter [K01998]
- D174_17505: branched-chain amino acid ABC transporter ATP-binding protein [K01995]
- D174_17500: amino acid ABC transporter ATPase [K01996]
- D174_14590: metal ABC transporter substrate-binding protein [K02073]
- D174_15465: metal ABC transporter substrate-binding protein [K02073]
- D174_18960: metal ABC transporter substrate-binding protein [K02073]
- D174_14580: ABC transporter permease [K02072]
- D174_18955: ABC transporter permease [K02072]
- D174_14585: methionine ABC transporter ATP-binding protein [K02071]
- D174_18950: methionine ABC transporter ATP-binding protein [K02071]
- D174_03580: regulatory protein [K11959]
- D174_04480: regulatory protein [K11959]
- D174_12625: ABC transporter substrate-binding protein [K11959]
- D174_23320: ABC transporter substrate-binding protein [K11959]
- D174_24235: aliphatic amidase regulator [K11959]
- D174_12620: ABC transporter permease [K11960]
- D174_12615: urea ABC transporter permease [K11961]
- D174_12610: urea ABC transporter ATP-binding protein [K11962]
- D174_12605: urea ABC transporter ATP-binding protein [K11963]
- D174_20420: hypothetical protein [K13889]
- D174_20405: peptide ABC transporter permease [K13890]
- D174_20410: peptide ABC transporter permease [K13891]
- D174_20415: peptide ABC transporter ATP-binding protein [K13892]
- D174_22780: hypothetical protein [K25286]
- D174_23770: ABC transporter substrate-binding protein [K25286]
- D174_22790: ABC transporter permease [K23186]
- D174_23755: ABC transporter permease [K23186]
- D174_23760: iron ABC transporter permease [K23187]
- fecE (D174_23765): iron-dicitrate transporter ATP-binding subunit [K23188; EC 7.2.2.17, 7.2.2.-]
- D174_03450: iron-binding protein [K11601]
- D174_26030: membrane protein [K11602]
- D174_03455: ABC transporter [K11603; EC 7.2.2.5]
- D174_16170: biotin biosynthesis protein BioY [K03523]
- D174_16160: cobalt ABC transporter [K16783]
- D174_16165: cobalt ABC transporter ATP-binding protein [K16784; EC 7.6.2.-]
- D174_18600: hypothetical protein [K16785]
- D174_00315: sugar ABC transporter permease [K09690]
- D174_00305: ABC transporter ATP-binding protein [K09691; EC 7.5.2.14]
- D174_09645: cell division protein FtsX [K09811]
- D174_09640: cell division protein FtsE [K09812]
- D174_20550: iron ABC transporter permease [K14698; EC 7.-.-.-]
- D174_20545: iron ABC transporter permease [K14699; EC 7.-.-.-]
- D174_20465: ABC transporter ATP-binding protein [K18887]
- D174_17610: ABC transporter ATP-binding protein [K16012]
- D174_17605: ABC transporter ATP-binding protein [K16013]
- D174_15870: multidrug ABC transporter ATP-binding protein [K02471]
